AGORA2 Escherichia coli DEC11B: Butanoate metabolism
Organism: Escherichia coli DEC11B
9 reactions and 8 genes.

- (S)-3-hydroxybutanoyl-CoA(4-) ⇌ (R)-3-hydroxybutanoyl-CoA(4-) in the cytosol. (S)-3-Hydroxybutanoyl-coa[c] 3-epimerase (EC 5.1.2.3), encoded by (BD59_RS11715 or BD59_RS03710) or (BD59_RS03710 or BD59_RS11715).
- Acetoacetyl-CoA + Acetate ⇌ Acetoacetate + Acetyl-CoA in the cytosol. Acetyl-CoA:acetoacetyl-CoA transferase, reversible (EC 2.8.3.8), encoded by BD59_RS15195 and BD59_RS15195.
- (R)-3-hydroxybutyrate + NAD+ ⇌ Acetoacetate + H+ + NADH in the cytosol. (R)-3-Hydroxybutanoate:NAD+ oxidoreductase (EC 1.1.1.30), encoded by BD59_RS09775.
- Acetate + Butanoyl-CoA ⇌ Acetyl-CoA + Butyrate in the cytosol. Acetyl-CoA:butyrate-CoA transferase, reversible (EC 2.8.3.8), encoded by BD59_RS15195 and BD59_RS15195.
- FAD + glutaryl-CoA(5-) + H+ → crotonoyl-CoA(4-) + CO2 + FADH2 in the cytosol. glutaryl-CoA dehydrogenase (EC 1.3.8.6), no gene assigned.
- crotonoyl-CoA(4-) + H+ + NADH ⇌ Butanoyl-CoA + NAD+ in the cytosol. acyl-CoA dehydrogenase (butanoyl-CoA) (EC 1.3.8.1), encoded by BD59_RS23420.
- D-Malate + NAD+ → CO2 + NADH + Pyruvate in the cytosol. malate decarboxylating oxidoreductase (decarboxylating) (EC 1.1.1.83), encoded by BD59_RS14480 and BD59_RS14480.
- H2O + NAD+ + Succinic semialdehyde ⇌ 2 H+ + NADH + Succinate in the cytosol. succinate-semialdehyde dehydrogenase (NAD), reversible (EC 1.2.1.16, 1.2.1.24), encoded by BD59_RS16145.
- H2O + NADP+ + Succinic semialdehyde ⇌ 2 H+ + NADPH + Succinate in the cytosol. succinate-semialdehyde dehydrogenase (NADP), reversible (EC 1.2.1.16), encoded by BD59_RS10155.

Genes: BD59_RS11715, BD59_RS03710, BD59_RS15195, BD59_RS23420, BD59_RS09775, BD59_RS14480, BD59_RS16145, BD59_RS10155